Galactose metabolism in an organism or community that the file does not name
Subsystem of Armatimonadota (hariszaf/metabolic_toy_model), a genome-scale metabolic model of an organism or community that the file does not name. It holds 11 reactions and 11 genes.
The model file names no subsystems; reactions are grouped by the subsystem or pathway that their identifiers have in BiGG, VMH, KEGG or MetaCyc, so a group may be only a fragment of its pathway.

- ATP + D-Tagatose 6-phosphate -> ADP + H+ + D-Tagatose 1,6-biphosphate in the cytosol. ATP:D-tagatose-6-phosphate 1-phosphotransferase (EC 2.7.1.11, 2.7.1.144, 2.7.1.56), encoded by ENSB:G7Au5MSjv2TrDcg or ENSB:Jo7tI_kKr2VKdfA.
- UDP-glucose <-> UDP-galactose in the cytosol. UDPglucose 4-epimerase (EC 5.1.3.2), encoded by ENSB:m5VPJzMFN0izS2p.
- UDP-glucose + D-Galactose 1-phosphate <-> UDP-galactose + Glucose-1-phosphate in the cytosol. UDPglucose:alpha-D-galactose-1-phosphate uridylyltransferase (EC 2.7.7.12), encoded by ENSB:0hI-iWlMxnQVjjx.
- H2O + N-Acetyl-D-galactosamine 6-phosphate <-> Acetate + D-Galactosamine 6-phosphate in the cytosol. N-Acetyl-D-galactosamine 6-phosphate amidohydrolase (EC 3.5.1.25), encoded by ENSB:kg8eLyWscebe3rJ.
- H2O + Stachyose -> Galactose + Melitose in the cytosol. a-galactosidase (stachyose) (EC 3.2.1.22), encoded by ENSB:ofJIUCsfKp7ndpo or ENSB:dMzG4YGXPII8LdQ or ENSB:832heZZLDJVYadO or ENSB:23qI31ljl1B26NK.
- H2O + Melibiose <-> D-Glucose + Galactose in the cytosol. melibiose galactohydrolase (EC 3.2.1.22), encoded by ENSB:ofJIUCsfKp7ndpo or ENSB:dMzG4YGXPII8LdQ or ENSB:832heZZLDJVYadO or ENSB:23qI31ljl1B26NK.
- ATP + Galactose -> ADP + H+ + D-Galactose 1-phosphate in the cytosol. ATP:D-galactose 1-phosphotransferase (EC 2.7.1.6), encoded by ENSB:PtB9kUVu806RV3y.
- UTP + D-Galactose 1-phosphate -> PPi + UDP-galactose in the cytosol. UTP:alpha-D-galactose-1-phosphate uridylyltransferase (EC 2.7.7.10), encoded by ENSB:0hI-iWlMxnQVjjx.
- H2O + Melitose -> Sucrose + Galactose in the cytosol. Raffinose galactohydrolase (EC 3.2.1.22), encoded by ENSB:ofJIUCsfKp7ndpo or ENSB:dMzG4YGXPII8LdQ or ENSB:832heZZLDJVYadO or ENSB:23qI31ljl1B26NK.
- H2O + Sucrose -> D-Glucose + D-Fructose in the cytosol. sucrose glucohydrolase (EC 3.2.1.10, 3.2.1.20, 3.2.1.48), encoded by ENSB:MpPhMrBAom6u5ch.
- H2O + Manninotriose -> Galactose + Melibiose in the cytosol. rxn03838 (EC 3.2.1.22), encoded by ENSB:ofJIUCsfKp7ndpo or ENSB:dMzG4YGXPII8LdQ or ENSB:832heZZLDJVYadO or ENSB:23qI31ljl1B26NK.

Genes: ENSB:G7Au5MSjv2TrDcg, ENSB:Jo7tI_kKr2VKdfA, ENSB:m5VPJzMFN0izS2p, ENSB:MpPhMrBAom6u5ch, ENSB:ofJIUCsfKp7ndpo, ENSB:dMzG4YGXPII8LdQ, ENSB:832heZZLDJVYadO, ENSB:23qI31ljl1B26NK, ENSB:0hI-iWlMxnQVjjx, ENSB:kg8eLyWscebe3rJ, ENSB:PtB9kUVu806RV3y